Organism: Pseudomonas aeruginosa
Category: Metabolic
Propagated by homology from PW001743

Reactions and transport
1. Dihydroxyacetone phosphate + Hydrogen Ion + NADPH => NADP + Glycerol 3-phosphate; catalysed by glycerol-3-phosphate dehydrogenase (aerobic); EC 1.1.1.94
2. acyl-[acp] + Glycerol 3-phosphate => a holo-[acyl-carrier protein] + LPA(10:0/0:0); catalysed by Glycerol-3-phosphate acyltransferase (plsB); EC 2.3.1.15
3. LPA(10:0/0:0) + acyl-[acp] => a holo-[acyl-carrier protein] + PA(10:0/10:0); EC 2.3.1.51
4. Cytidine triphosphate + Hydrogen Ion + PA(10:0/10:0) => CDP-DG(10:0/10:0) + Pyrophosphate
5. CDP-DG(10:0/10:0) + Glycerol 3-phosphate => Cytidine monophosphate + PGP(10:0/10:0) + Hydrogen Ion; EC 2.7.8.5
6. PGP(10:0/10:0) + Water => PG(10:0/10:0) + Phosphate; catalysed by phosphatidylglycerophosphatase
7. 2 PG(10:0/10:0) => Glycerol + CL(10:0/10:0/10:0/10:0); catalysed by cardiolipin synthase (clsA); EC 2.7.8.-
8. CDP-DG(10:0/10:0) + L-Serine => Cytidine monophosphate + PS(10:0/10:0) + Hydrogen Ion
9. PS(10:0/10:0) + Hydrogen Ion => PE(10:0/10:0) + Carbon dioxide; catalysed by Phosphatidylserine decarboxylase proenzyme (psd)
10. PG(10:0/10:0) + PE(10:0/10:0) => Ethanolamine + CL(10:0/10:0/10:0/10:0)
11. LPA(10:0/0:0) + Decanoyl-CoA => Coenzyme A + PA(10:0/10:0)
12. Decanoyl-CoA + Glycerol 3-phosphate => Coenzyme A + LPA(10:0/0:0); catalysed by Glycerol-3-phosphate acyltransferase (plsB)

Linked pathways
Glycolysis and Pyruvate Dehydrogenase (SMP0000807) via Dihydroxyacetone phosphate

Proteins
Cardiolipin synthase A (clsA, B7V5T6); acyl-[acp]; Phosphatidylserine decarboxylase proenzyme (psd, A6VD70); Glycerol-3-phosphate acyltransferase (plsB, B7V2U0)

Metabolites
CDP-DG(10:0/10:0); CL(10:0/10:0/10:0/10:0); Carbon dioxide; Coenzyme A; Cytidine monophosphate; Cytidine triphosphate; Decanoyl-CoA; Dihydroxyacetone phosphate; Ethanolamine; Glycerol; Glycerol 3-phosphate; Hydrogen Ion; L-Serine; LPA(10:0/0:0); NADP; NADPH; PA(10:0/10:0); PE(10:0/10:0); PG(10:0/10:0); PGP(10:0/10:0); PS(10:0/10:0); Phosphate; Pyrophosphate; Water; a holo-[acyl-carrier protein]

Description
Phospholipids are membrane components in P. aeruginosa. All phospholipids contain sn-glycerol-3-phosphate esterified with fatty acids at the sn-1 and sn-2 positions. The reaction starts from a glycerone phosphate (dihydroxyacetone phosphate) produced in glycolysis. The glycerone phosphate is transformed into an sn-glycerol 3-phosphate (glycerol 3 phosphate) by NADPH-driven glycerol-3-phosphate dehydrogenase. sn-Glycerol 3-phosphate is transformed to a 1-acyl-sn-glycerol 3-phosphate (lysophosphatidic acid). This can be achieved by an sn-glycerol-3-phosphate acyltransferase that interacts either with a long-chain acyl-CoA or with an acyl-[acp]. The 1-acyl-sn-glycerol 3-phosphate is transformed into a 1,2-diacyl-sn-glycerol 3-phosphate (phosphatidic acid) through a 1-acylglycerol-3-phosphate O-acyltransferase. This compound is then converted into a CPD-diacylglycerol through a CTP phosphatidate cytididyltransferase. CPD-diacylglycerol can be transformed either into an L-1-phosphatidylserine or an L-1-phosphatidylglycerol-phosphate through a phosphatidylserine synthase or a phosphatidylglycerophosphate synthase, respectively. The L-1-phosphatidylserine transforms into L-1-phosphatidylethanolamine through a phosphatidylserine decarboxylase. On the other hand, L-1-phosphatidylglycerol-phosphate gets transformed into an L-1-phosphatidyl-glycerol through a phosphatidylglycerophosphatase. These 2 products combine to produce a cardiolipin and an ethanolamine. The L-1 phosphatidyl-glycerol can also interact with cardiolipin synthase resulting in a glycerol and a cardiolipin.

Pathway: Phospholipid Biosynthesis CL(10:0/10:0/10:0/10:0) (SMP0122041, PW123349)